AGORA 1.03 Staphylococcus xylosus NJ: CoA synthesis
Organism: Staphylococcus xylosus NJ
11 reactions and 12 genes.

1. acyl-carrier protein synthase (ACPS1), EC 2.7.8.7
   apoprotein + CoA -> acyl carrier protein + H+ + adenosine 3,5-bismonophosphate(4-)  (cytosol)
   Genes: ((g.31520.CDS.277)) or ((g.31520.CDS.1332))

2. 2 dehydropantoate formaldehyde lyase 3 methyl 2 oxobutanoate forming (2DHPL)
   2-Dehydropantoate <-> 3-methyl-2-oxobutanoate + formaldehyde  (cytosol)
   Genes: g.31520.CDS.2114

3. 3-methyl-2-oxobutanoate hydroxymethyltransferase (MOHMT), EC 2.1.2.11
   3-methyl-2-oxobutanoate + H2O + 5,10-Methylenetetrahydrofolate -> 2-Dehydropantoate + 5,6,7,8-Tetrahydrofolate  (cytosol)
   Genes: 1262650.3.peg.1962

4. 2 dehydropantoate 2 reductase (DPRr)
   2-Dehydropantoate + H+ + NADPH <-> NADP+ + (R)-Pantoate  (cytosol)
   Genes: 1262650.3.peg.1865 or 1262650.3.peg.1963

5. pantothenate synthase (PANTS), EC 6.3.2.1
   beta-alanine + ATP + (R)-Pantoate -> AMP + H+ + (R)-Pantothenate + Diphosphate  (cytosol)
   Genes: 1262650.3.peg.1961

6. Pantothenate Kinase (PNTK), EC 2.7.1.33
   ATP + (R)-Pantothenate -> D-4-Phosphopantothenate + ADP + H+  (cytosol)
   Genes: 1262650.3.peg.77

7. Phosphopantothenate-Cysteine Ligase (PPNCL3), EC 6.3.2, 6.3.2.5
   D-4-Phosphopantothenate + ATP + L-cysteine -> N-((R)-4-Phosphopantothenoyl)-L-cysteine + AMP + H+ + Diphosphate  (cytosol)
   Genes: 1262650.3.peg.2264

8. Phosphopantothenoylcysteine Decarboxylase (PPCDC), EC 4.1.1.36
   N-((R)-4-Phosphopantothenoyl)-L-cysteine + H+ -> CO2 + Pantetheine 4-phosphate  (cytosol)
   Genes: 1262650.3.peg.2264

9. Phosphopantetheine Adenylyltransferase (Ec 2.7.7.3) (PTPAT)
   ATP + H+ + Pantetheine 4-phosphate -> Dephospho-CoA + Diphosphate  (cytosol)
   Genes: 1262650.3.peg.2199

10. Dephospho Coenzyme A Kinase (DPCOAK), EC 2.7.1.24
   ATP + Dephospho-CoA -> ADP + CoA + H+  (cytosol)
   Genes: 1262650.3.peg.2741

11. (R)-4-Phosphopantothenate:L-Cysteine Ligase Ec:6.3.2.5 (r0671)
   D-4-Phosphopantothenate + CTP + L-cysteine -> N-((R)-4-Phosphopantothenoyl)-L-cysteine + CMP + H+ + Diphosphate  (cytosol)
   Genes: g.31520.CDS.2710

Genes: g.31520.CDS.2114, g.31520.CDS.277, g.31520.CDS.1332, 1262650.3.peg.2741, 1262650.3.peg.1865, 1262650.3.peg.1963, 1262650.3.peg.1962, 1262650.3.peg.1961, 1262650.3.peg.77, 1262650.3.peg.2264, 1262650.3.peg.2199, g.31520.CDS.2710